Metabolic pathways - Panthera uncia (snow leopard) (part 3 of 14)
KEGG pathway puc01100
Organism: Panthera uncia (snow leopard) (Eukaryotes > Animals > Mammals > Carnivora)
Projected from a reference pathway through KEGG orthologs, so not all of it need apply to this organism.

[GPI-anchor biosynthesis, core oligosaccharide (module M00065, complete in this genome)]
9. (GlcN)1 (Ino(acyl)-P)1 (Man)3 (EtN)2 (P)2 <=> (GlcN)1 (Ino(acyl)-P)1 (Man)3 (EtN)3 (P)3. Phosphatidylethanolamine + G13044 <=> 1,2-Diacyl-sn-glycerol + G13152 (R12702, EC 2.7.-.-). Catalysed by GPI ethanolamine phosphate transferase 2/3 subunit F: PIGF; ethanolamine phosphate transferase 2 subunit G: PIGG (125922529).

[Gluconeogenesis, oxaloacetate => fructose-6P (module M00003, complete in this genome)]
1. Oxaloacetate <=> Phosphoenolpyruvate. GTP + Oxaloacetate <=> GDP + Phosphoenolpyruvate + CO2 (R00431, EC 4.1.1.32). Catalysed by phosphoenolpyruvate carboxykinase (GTP): PCK2 (125909664), PCK1 (125936463). Alternatively: ITP + Oxaloacetate <=> IDP + Phosphoenolpyruvate + CO2 (R00726, EC 4.1.1.32). Catalysed by phosphoenolpyruvate carboxykinase (GTP): PCK2, PCK1.
2. Phosphoenolpyruvate <=> 2-Phospho-D-glycerate. Reaction R00658 (ENO1, 125918211, 125918217, ENO3, ENO4), as in step 9 of module M00001.
3. 2-Phospho-D-glycerate <=> 3-Phospho-D-glycerate. Reaction R01518 (PGAM2, PGAM1, BPGM), as in step 8 of module M00001.
4. 3-Phospho-D-glycerate <=> 3-Phospho-D-glyceroyl phosphate. Reaction R01512 (PGK1, PGK2), as in step 7 of module M00001.
5. 3-Phospho-D-glyceroyl phosphate <=> D-Glyceraldehyde 3-phosphate. Reaction R01061 (125911692, GAPDH, 125919184, 125931362, GAPDHS), as in step 6 of module M00001.
6. D-Glyceraldehyde 3-phosphate <=> Glycerone phosphate. Reaction R01015 (125917983, 125917993), as in step 5 of module M00001.
7. Glycerone phosphate + D-Glyceraldehyde 3-phosphate <=> D-Fructose 1,6-bisphosphate. Reaction R01068 (ALDOB, ALDOC, ALDOA), as in step 4 of module M00001.
8. D-Fructose 1,6-bisphosphate <=> D-Fructose 6-phosphate. D-Fructose 1,6-bisphosphate + H2O <=> D-Fructose 6-phosphate + Orthophosphate (R00762, EC 3.1.3.11). Catalysed by fructose-1,6-bisphosphatase I: FBP2 (125910199), FBP1 (125910266).

[N-glycan biosynthesis, complex type (module M00075, complete in this genome)]
1. (GlcNAc)3 (Man)5 (Asn)1 <=> (GlcNAc)3 (Man)3 (Asn)1. G00013 + 2 H2O <=> G00014 + 2 alpha-D-Mannose (R05984, EC 3.2.1.114). Catalysed by alpha-mannosidase II: MAN2A2 (125910734), MAN2A1 (125934356).
2. (GlcNAc)3 (Man)3 (Asn)1 <=> (GlcNAc)4 (Man)3 (Asn)1. UDP-N-acetyl-D-glucosamine + G00014 <=> UDP + G00015 (R05985, EC 2.4.1.143). Catalysed by alpha-1,6-mannosyl-glycoprotein beta-1,2-N-acetylglucosaminyltransferase: MGAT2 (125909531).
3. (GlcNAc)4 (Man)3 (Asn)1 <=> (GlcNAc)5 (Man)3 (Asn)1. UDP-N-acetyl-D-glucosamine + G00015 <=> UDP + G00019 (R05986, EC 2.4.1.144). Catalysed by beta-1,4-mannosyl-glycoprotein beta-1,4-N-acetylglucosaminyltransferase: MGAT3 (125919630).
4. From the product of step 2: (GlcNAc)4 (Man)3 (Asn)1 <=> (GlcNAc)5 (Man)3 (Asn)1. UDP-N-acetyl-D-glucosamine + G00015 <=> UDP + G00020 (R05987, EC 2.4.1.145). Catalysed by alpha-1,3-mannosylglycoprotein beta-1,4-N-acetylglucosaminyltransferase A/B: MGAT4D (125923716), MGAT4B (125935359), MGAT4A (125936935).
5. (GlcNAc)5 (Man)3 (Asn)1 <=> (GlcNAc)6 (Man)3 (Asn)1. UDP-N-acetyl-D-glucosamine + G00020 <=> UDP + G00021 (R05991, EC 2.4.1.155). Catalysed by alpha-1,3(6)-mannosylglycoprotein beta-1,6-N-acetyl-glucosaminyltransferase: MGAT5 (125911908); mannosyl alpha-1,6-glycoprotein beta-1,6-N-acetyl-glucosaminyltransferase, isozyme B: MGAT5B (125927643).
6. (GlcNAc)6 (Man)3 (Asn)1 <=> (GlcNAc)7 (Man)3 (Asn)1. UDP-N-acetyl-D-glucosamine + G00021 <=> UDP + G00022 (R05992, EC 2.4.1.201). Catalysed by alpha-1,3-mannosylglycoprotein beta-1,4-N-acetylglucosaminyltransferase C: MGAT4C (125919383).
7. From the product of step 2: (GlcNAc)4 (Man)3 (Asn)1 <=> Core fucose. GDP-L-fucose + G00015 <=> GDP + Core fucose (R05988, EC 2.4.1.68). Catalysed by glycoprotein 6-alpha-L-fucosyltransferase: FUT8 (125909438).
8. Core fucose <=> (Gal)2 (GlcNAc)4 (LFuc)1 (Man)3 (Asn)1. 2 UDP-D-galactose + Core fucose <=> 2 UDP + G00017 (R05989, EC 2.4.1.38). Catalysed by beta-1,4-galactosyltransferase 1: B4GALT1 (125918726); beta-1,4-galactosyltransferase 2: B4GALT2 (125912671); beta-1,4-galactosyltransferase 3: B4GALT3 (125925581).
9. (Gal)2 (GlcNAc)4 (LFuc)1 (Man)3 (Asn)1 <=> DS 3. 2 CMP-N-acetylneuraminate + G00017 <=> 2 CMP + DS 3 (R05990, EC 2.4.3.1). Catalysed by beta-galactoside alpha-2,6-sialyltransferase (sialyltransferase 1): ST6GAL1 (125921826).

[Adenine ribonucleotide degradation, AMP => Urate (module M00958, complete in this genome)]
1. AMP <=> IMP. AMP + H2O <=> IMP + Ammonia (R00181, EC 3.5.4.6). Catalysed by AMP deaminase: AMPD1 (125912220), AMPD2 (125912289), AMPD3 (125936201).
2. IMP <=> Inosine. IMP + H2O <=> Inosine + Orthophosphate (R01126, EC 3.1.3.5). Catalysed by 5'-nucleotidase: NT5C1A (125912731), NT5C (125926382), NT5M (125927551), NT5C2 (125932923), NT5DC4 (125937434), NT5C1B (125937644); 5'-nucleotidase: NT5E (125938675).
3. From the substrate of step 1: AMP <=> Adenosine. AMP + H2O <=> Adenosine + Orthophosphate (R00183, EC 3.1.3.5). Catalysed by 5'-nucleotidase: NT5C1A, NT5C, NT5M, NT5C2, NT5DC4, NT5C1B; 5'-nucleotidase: NT5E.
4. Adenosine <=> Inosine. Adenosine + H2O <=> Inosine + Ammonia (R01560, EC 3.5.4.4). Catalysed by adenosine deaminase: ADA (125936571); purine-nucleoside/S-methyl-5'-thioadenosine phosphorylase / adenosine deaminase: LACC1; adenosine deaminase CECR1: ADA2 (125920050).
5. Inosine <=> Hypoxanthine. Inosine + Orthophosphate <=> Hypoxanthine + alpha-D-Ribose 1-phosphate (R01863, EC 2.4.2.1). Catalysed by purine-nucleoside phosphorylase: PNP (125909739); purine-nucleoside/S-methyl-5'-thioadenosine phosphorylase / adenosine deaminase: LACC1.
6. Hypoxanthine <=> Xanthine. Hypoxanthine + NAD+ + H2O <=> Xanthine + NADH + H+ (R01768, EC 1.17.1.4). Catalysed by xanthine dehydrogenase/oxidase: 125917080. Alternatively: Hypoxanthine + Oxygen + H2O <=> Xanthine + Hydrogen peroxide (R01769, EC 1.17.3.2). Catalysed by xanthine dehydrogenase/oxidase: 125917080.
7. Xanthine <=> Urate. Xanthine + NAD+ + H2O <=> Urate + NADH + H+ (R02103, EC 1.17.1.4). Catalysed by xanthine dehydrogenase/oxidase: 125917080. Alternatively: Xanthine + H2O + Oxygen <=> Urate + Hydrogen peroxide (R02107, EC 1.17.3.2). Catalysed by xanthine dehydrogenase/oxidase: 125917080.

[Deoxyribonucleotide biosynthesis, ADP/GDP/CDP/UDP => dATP/dGTP/dCTP/dUTP (module M00053, complete in this genome)]
1. ADP <=> dADP. dADP + Thioredoxin disulfide + H2O <=> Thioredoxin + ADP (R02017, EC 1.17.4.1). Catalysed by ribonucleoside-diphosphate reductase subunit M1: RRM1 (125937019); ribonucleoside-diphosphate reductase subunit M2: RRM2B (125924777), RRM2 (125937690).
2. dADP <=> dATP. ATP + dADP <=> ADP + dATP (R01137, EC 2.7.4.6). Catalysed by nucleoside-diphosphate kinase: NME7 (125925119), NME2 (125926717), 125926718, NME3 (125927156), NME4 (125928392), NME6 (125930677); adenylate/nucleoside-diphosphate kinase: AK9 (125938789).
3. New starting compound: GDP <=> dGDP. dGDP + Thioredoxin disulfide + H2O <=> GDP + Thioredoxin (R02019, EC 1.17.4.1). Catalysed by ribonucleoside-diphosphate reductase subunit M1: RRM1; ribonucleoside-diphosphate reductase subunit M2: RRM2B, RRM2.
4. dGDP <=> dGTP. ATP + dGDP <=> ADP + dGTP (R01857, EC 2.7.4.6). Catalysed by nucleoside-diphosphate kinase: NME7, NME2, 125926718, NME3, NME4, NME6; adenylate/nucleoside-diphosphate kinase: AK9.
5. New starting compound: CDP <=> dCDP. dCDP + Thioredoxin disulfide + H2O <=> Thioredoxin + CDP (R02024, EC 1.17.4.1). Catalysed by ribonucleoside-diphosphate reductase subunit M1: RRM1; ribonucleoside-diphosphate reductase subunit M2: RRM2B, RRM2.
6. dCDP <=> dCTP. ATP + dCDP <=> ADP + dCTP (R02326, EC 2.7.4.6). Catalysed by nucleoside-diphosphate kinase: NME7, NME2, 125926718, NME3, NME4, NME6; adenylate/nucleoside-diphosphate kinase: AK9.
7. New starting compound: UDP <=> dUDP. dUDP + Thioredoxin disulfide + H2O <=> Thioredoxin + UDP (R02018, EC 1.17.4.1). Catalysed by ribonucleoside-diphosphate reductase subunit M1: RRM1; ribonucleoside-diphosphate reductase subunit M2: RRM2B, RRM2.
8. dUDP <=> dUTP. ATP + dUDP <=> ADP + dUTP (R02331, EC 2.7.4.6). Catalysed by nucleoside-diphosphate kinase: NME7, NME2, 125926718, NME3, NME4, NME6; adenylate/nucleoside-diphosphate kinase: AK9.

[Glucuronate pathway (uronate pathway) (module M00014, complete in this genome)]
1. UDP-glucose <=> UDP-glucuronate. UDP-glucose + H2O + 2 NAD+ <=> UDP-glucuronate + 2 NADH + 2 H+ (R00286, EC 1.1.1.22). Catalysed by UDPglucose 6-dehydrogenase: UGDH (125923578).
2. UDP-glucuronate <=> beta-D-Glucuronoside. UDP-glucuronate + ROH <=> UDP + beta-D-Glucuronoside (R01383, EC 2.4.1.17). Catalysed by glucuronosyltransferase: 125911043, 125911044, 125922780, 125922781.
3. beta-D-Glucuronoside <=> D-Glucuronate. H2O + beta-D-Glucuronoside <=> D-Glucuronate + Alcohol (R01478, EC 3.2.1.31). Catalysed by beta-glucuronidase: GUSB (125928153); klotho: KL (125933697).
4. D-Glucuronate <=> L-Gulonate. L-Gulonate + NADP+ <=> D-Glucuronate + NADPH + H+ (R01481, EC 1.1.1.2). Catalysed by alcohol dehydrogenase (NADP+): AKR1A1 (125913500).
5. L-Gulonate <=> 3-Dehydro-L-gulonate. L-Gulonate + NAD+ <=> 3-Dehydro-L-gulonate + NADH + H+ (R02640, EC 1.1.1.45). Catalysed by L-gulonate 3-dehydrogenase: CRYL1 (125934057).
6. 3-Dehydro-L-gulonate <=> L-Xylulose. Reaction R01905. No gene is listed for this step.
7. L-Xylulose <=> Xylitol. Xylitol + NADP+ <=> L-Xylulose + NADPH + H+ (R01904, EC 1.1.1.10). Catalysed by L-xylulose reductase: DCXR (125926229).
8. Xylitol <=> D-Xylulose. Xylitol + NAD+ <=> D-Xylulose + NADH + H+ (R01896, EC 1.1.1.14). Catalysed by L-iditol 2-dehydrogenase: SORD (125909962).
9. D-Xylulose <=> D-Xylulose 5-phosphate. ATP + D-Xylulose <=> ADP + D-Xylulose 5-phosphate (R01639, EC 2.7.1.17). Catalysed by xylulokinase: XYLB (125921428).

[Heparan sulfate degradation (module M00078, complete in this genome)]
1. Heparan sulfate <=> (GlcA)2 (GlcN)1 (GlcNAc)1 (LIdoA)1 (S)4. Heparan sulfate + H2O <=> Heparan sulfate + G13034 (R07811, EC 3.2.1.166, 3.2.1.-). Catalysed by heparanase: HPSE (125922883); heparanase 2: HPSE2 (125932863).
2. (GlcA)2 (GlcN)1 (GlcNAc)1 (LIdoA)1 (S)4 <=> (GlcA)2 (GlcN)1 (GlcNAc)1 (LIdoA)1 (S)3. G13034 + H2O <=> G13035 + Sulfate (R07812, EC 3.1.6.13). Catalysed by iduronate 2-sulfatase: IDS (125932040).
3. (GlcA)2 (GlcN)1 (GlcNAc)1 (LIdoA)1 (S)3 <=> (GlcA)2 (GlcN)1 (GlcNAc)1 (S)3. G13035 + H2O <=> G13036 + L-Iduronic acid (R07813, EC 3.2.1.76). Catalysed by L-iduronidase: IDUA (125922539).
4. (GlcA)2 (GlcN)1 (GlcNAc)1 (S)3 <=> (GlcA)2 (GlcN)1 (GlcNAc)1 (S)2. G13036 + H2O <=> G13037 + Sulfate (R07814, EC 3.10.1.1). Catalysed by N-sulfoglucosamine sulfohydrolase: SGSH (125926281).
5. (GlcA)2 (GlcN)1 (GlcNAc)1 (S)2 <=> (GlcA)2 (GlcNAc)2 (S)2. Acetyl-CoA + G13037 <=> CoA + G13038 (R07815, EC 2.3.1.78). Catalysed by heparan-alpha-glucosaminide N-acetyltransferase: HGSNAT (125923840).
6. (GlcA)2 (GlcNAc)2 (S)2 <=> (GlcA)2 (GlcNAc)1 (S)2. G13038 + H2O <=> G13039 + N-Acetyl-D-glucosamine (R07816, EC 3.2.1.50). Catalysed by alpha-N-acetylglucosaminidase: NAGLU (125926572).
7. (GlcA)2 (GlcNAc)1 (S)2 <=> (GlcA)2 (GlcNAc)1 (S)1. Reaction R07817. No gene is listed for this step.
8. (GlcA)2 (GlcNAc)1 (S)1 <=> (GlcA)1 (GlcNAc)1 (S)1. G13040 + H2O <=> G09660 + D-Glucuronate (R07818, EC 3.2.1.31). Catalysed by beta-glucuronidase: GUSB.
9. (GlcA)1 (GlcNAc)1 (S)1 <=> (GlcA)1 (GlcNAc)1. G09660 + H2O <=> G02632 + Sulfate (R07819, EC 3.1.6.14). Catalysed by N-acetylglucosamine-6-sulfatase: GNS (125919298).

[beta-Oxidation, peroxisome, VLCFA (module M00861, complete in this genome)]
1. (6Z,9Z,12Z,15Z,18Z,21Z)-Tetracosahexaenoyl-CoA => (2E,6Z,9Z,12Z,15Z,18Z,21Z)-Tetracosaheptaenoyl-CoA. (6Z,9Z,12Z,15Z,18Z,21Z)-Tetracosahexaenoyl-CoA + Oxygen <=> (2E,6Z,9Z,12Z,15Z,18Z,21Z)-Tetracosaheptaenoyl-CoA + Hydrogen peroxide (R07934, EC 1.3.3.6). Catalysed by acyl-CoA oxidase: ACOX3, ACOX1.
2. (2E,6Z,9Z,12Z,15Z,18Z,21Z)-Tetracosaheptaenoyl-CoA => (3R,6Z,9Z,12Z,15Z,18Z,21Z)-3-Hydroxytetracosahexaenoyl-CoA. (3R,6Z,9Z,12Z,15Z,18Z,21Z)-3-Hydroxytetracosahexaenoyl-CoA <=> (2E,6Z,9Z,12Z,15Z,18Z,21Z)-Tetracosaheptaenoyl-CoA + H2O (R07935, EC 4.2.1.119). Catalysed by (3R)-3-hydroxyacyl-CoA dehydrogenase / 3a,7a,12a-trihydroxy-5b-cholest-24-enoyl-CoA hydratase / enoyl-CoA hydratase 2: HSD17B4 (125934835).
3. (3R,6Z,9Z,12Z,15Z,18Z,21Z)-3-Hydroxytetracosahexaenoyl-CoA => (6Z,9Z,12Z,15Z,18Z,21Z)-3-Oxotetracosahexaenoyl-CoA. (3R,6Z,9Z,12Z,15Z,18Z,21Z)-3-Hydroxytetracosahexaenoyl-CoA + NAD+ <=> (6Z,9Z,12Z,15Z,18Z,21Z)-3-Oxotetracosahexaenoyl-CoA + NADH + H+ (R07936, EC 1.1.1.-). Catalysed by (3R)-3-hydroxyacyl-CoA dehydrogenase / 3a,7a,12a-trihydroxy-5b-cholest-24-enoyl-CoA hydratase / enoyl-CoA hydratase 2: HSD17B4.
4. (6Z,9Z,12Z,15Z,18Z,21Z)-3-Oxotetracosahexaenoyl-CoA => (4Z,7Z,10Z,13Z,16Z,19Z)-Docosahexaenoyl-CoA. (4Z,7Z,10Z,13Z,16Z,19Z)-Docosahexaenoyl-CoA + Acetyl-CoA <=> CoA + (6Z,9Z,12Z,15Z,18Z,21Z)-3-Oxotetracosahexaenoyl-CoA (R07937, EC 2.3.1.16, 2.3.1.176). Catalysed by acetyl-CoA acyltransferase 1: ACAA1; sterol carrier protein 2: SCP2 (125912605).
5. New starting compound: (6Z,9Z,12Z,15Z,18Z)-Tetracosapentaenoyl-CoA => (2E,6Z,9Z,12Z,15Z,18Z)-Tetracosahexaenoyl-CoA. (6Z,9Z,12Z,15Z,18Z)-Tetracosapentaenoyl-CoA + Oxygen <=> (2E,6Z,9Z,12Z,15Z,18Z)-Tetracosahexaenoyl-CoA + Hydrogen peroxide (R07950, EC 1.3.3.6). Catalysed by acyl-CoA oxidase: ACOX3, ACOX1.
6. (2E,6Z,9Z,12Z,15Z,18Z)-Tetracosahexaenoyl-CoA => (3R,6Z,9Z,12Z,15Z,18Z)-3-Hydroxytetracosapentaenoyl-CoA. (3R,6Z,9Z,12Z,15Z,18Z)-3-Hydroxytetracosapentaenoyl-CoA <=> (2E,6Z,9Z,12Z,15Z,18Z)-Tetracosahexaenoyl-CoA + H2O (R07951, EC 4.2.1.119). Catalysed by (3R)-3-hydroxyacyl-CoA dehydrogenase / 3a,7a,12a-trihydroxy-5b-cholest-24-enoyl-CoA hydratase / enoyl-CoA hydratase 2: HSD17B4.
7. (3R,6Z,9Z,12Z,15Z,18Z)-3-Hydroxytetracosapentaenoyl-CoA => (6Z,9Z,12Z,15Z,18Z)-3-Oxotetracosapentaenoyl-CoA. (3R,6Z,9Z,12Z,15Z,18Z)-3-Hydroxytetracosapentaenoyl-CoA + NAD+ <=> (6Z,9Z,12Z,15Z,18Z)-3-Oxotetracosapentaenoyl-CoA + NADH + H+ (R07952, EC 1.1.1.-). Catalysed by (3R)-3-hydroxyacyl-CoA dehydrogenase / 3a,7a,12a-trihydroxy-5b-cholest-24-enoyl-CoA hydratase / enoyl-CoA hydratase 2: HSD17B4.
8. (6Z,9Z,12Z,15Z,18Z)-3-Oxotetracosapentaenoyl-CoA => (4Z,7Z,10Z,13Z,16Z)-Docosapentaenoyl-CoA. (4Z,7Z,10Z,13Z,16Z)-Docosapentaenoyl-CoA + Acetyl-CoA <=> CoA + (6Z,9Z,12Z,15Z,18Z)-3-Oxotetracosapentaenoyl-CoA (R07953, EC 2.3.1.16, 2.3.1.176). Catalysed by acetyl-CoA acyltransferase 1: ACAA1; sterol carrier protein 2: SCP2.

[Heme biosynthesis, animals and fungi, glycine => heme (module M00868, complete in this genome)]
1. Glycine <=> 5-Aminolevulinate. Succinyl-CoA + Glycine <=> 5-Aminolevulinate + CoA + CO2 (R00830, EC 2.3.1.37). Catalysed by 5-aminolevulinate synthase: ALAS1 (125929435), ALAS2 (125932163).
2. 5-Aminolevulinate <=> Porphobilinogen. 2 5-Aminolevulinate <=> Porphobilinogen + 2 H2O (R00036, EC 4.2.1.24). Catalysed by porphobilinogen synthase: ALAD (125920617).
3. Porphobilinogen <=> Hydroxymethylbilane. 4 Porphobilinogen + H2O <=> Hydroxymethylbilane + 4 Ammonia (R00084, EC 2.5.1.61). Catalysed by hydroxymethylbilane synthase: HMBS (125909072).
4. Hydroxymethylbilane <=> Uroporphyrinogen III. Hydroxymethylbilane <=> Uroporphyrinogen III + H2O (R03165, EC 4.2.1.75). Catalysed by uroporphyrinogen-III synthase: UROS (125933500).
5. Uroporphyrinogen III <=> Coproporphyrinogen III. Uroporphyrinogen III <=> Coproporphyrinogen III + 4 CO2 (R03197, EC 4.1.1.37). Catalysed by uroporphyrinogen decarboxylase: UROD (125913498).
6. Coproporphyrinogen III <=> Protoporphyrinogen IX. Coproporphyrinogen III + Oxygen <=> Protoporphyrinogen IX + 2 CO2 + 2 H2O (R03220, EC 1.3.3.3). Catalysed by coproporphyrinogen III oxidase: CPOX (125920866).
7. Protoporphyrinogen IX <=> Protoporphyrin. Protoporphyrinogen IX + 3 Oxygen <=> Protoporphyrin + 3 Hydrogen peroxide (R03222, EC 1.3.3.4). Catalysed by protoporphyrinogen/coproporphyrinogen III oxidase: PPOX (125925580).
8. Protoporphyrin <=> Heme. Protoporphyrin + Fe2+ <=> Heme + 2 H+ (R00310, EC 4.98.1.1). Catalysed by protoporphyrin/coproporphyrin ferrochelatase: FECH (125914525).

[beta-Oxidation, peroxisome, tri/dihydroxycholestanoyl-CoA => choloyl/chenodeoxycholoyl-CoA (module M00862, complete in this genome)]
1. (25S)-3alpha,7alpha,12alpha-Trihydroxy-5beta-cholestan-26-oyl-CoA <=> (24E)-3alpha,7alpha,12alpha-Trihydroxy-5beta-cholest-24-enoyl-CoA. (25S)-3alpha,7alpha,12alpha-Trihydroxy-5beta-cholestan-26-oyl-CoA + Acceptor <=> (24E)-3alpha,7alpha,12alpha-Trihydroxy-5beta-cholest-24-enoyl-CoA + Reduced acceptor (R08735, EC 1.17.99.3). Catalysed by 3alpha,7alpha,12alpha-trihydroxy-5beta-cholestanoyl-CoA 24-hydroxylase: ACOX2 (125929528).
2. (24E)-3alpha,7alpha,12alpha-Trihydroxy-5beta-cholest-24-enoyl-CoA <=> (24R,25R)-3alpha,7alpha,12alpha,24-Tetrahydroxy-5beta-cholestanoyl-CoA. (24R,25R)-3alpha,7alpha,12alpha,24-Tetrahydroxy-5beta-cholestanoyl-CoA <=> (24E)-3alpha,7alpha,12alpha-Trihydroxy-5beta-cholest-24-enoyl-CoA + H2O (R04813, EC 4.2.1.107). Catalysed by (3R)-3-hydroxyacyl-CoA dehydrogenase / 3a,7a,12a-trihydroxy-5b-cholest-24-enoyl-CoA hydratase / enoyl-CoA hydratase 2: HSD17B4.
3. (24R,25R)-3alpha,7alpha,12alpha,24-Tetrahydroxy-5beta-cholestanoyl-CoA <=> 3alpha,7alpha,12alpha-Trihydroxy-5beta-24-oxocholestanoyl-CoA. (24R,25R)-3alpha,7alpha,12alpha,24-Tetrahydroxy-5beta-cholestanoyl-CoA + NAD+ <=> 3alpha,7alpha,12alpha-Trihydroxy-5beta-24-oxocholestanoyl-CoA + NADH + H+ (R04812, EC 1.1.1.-). Catalysed by (3R)-3-hydroxyacyl-CoA dehydrogenase / 3a,7a,12a-trihydroxy-5b-cholest-24-enoyl-CoA hydratase / enoyl-CoA hydratase 2: HSD17B4.
4. 3alpha,7alpha,12alpha-Trihydroxy-5beta-24-oxocholestanoyl-CoA <=> Choloyl-CoA. Propanoyl-CoA + Choloyl-CoA <=> CoA + 3alpha,7alpha,12alpha-Trihydroxy-5beta-24-oxocholestanoyl-CoA (R03719, EC 2.3.1.176). Catalysed by sterol carrier protein 2: SCP2.
5. New starting compound: (25S)-3alpha,7alpha-Dihydroxy-5beta-cholestanoyl-CoA <=> (24E)-3alpha,7alpha-Dihydroxy-5beta-cholest-24-enoyl-CoA. (25S)-3alpha,7alpha-Dihydroxy-5beta-cholestanoyl-CoA + Acceptor <=> (24E)-3alpha,7alpha-Dihydroxy-5beta-cholest-24-enoyl-CoA + Reduced acceptor (R08740, EC 1.17.99.3). Catalysed by 3alpha,7alpha,12alpha-trihydroxy-5beta-cholestanoyl-CoA 24-hydroxylase: ACOX2.
6. (24E)-3alpha,7alpha-Dihydroxy-5beta-cholest-24-enoyl-CoA <=> (24R,25R)-3alpha,7alpha,24-Trihydroxy-5beta-cholestanoyl-CoA. (24E)-3alpha,7alpha-Dihydroxy-5beta-cholest-24-enoyl-CoA + H2O <=> (24R,25R)-3alpha,7alpha,24-Trihydroxy-5beta-cholestanoyl-CoA (R04809, EC 4.2.1.107). Catalysed by (3R)-3-hydroxyacyl-CoA dehydrogenase / 3a,7a,12a-trihydroxy-5b-cholest-24-enoyl-CoA hydratase / enoyl-CoA hydratase 2: HSD17B4.
7. (24R,25R)-3alpha,7alpha,24-Trihydroxy-5beta-cholestanoyl-CoA <=> 3alpha,7alpha-Dihydroxy-5beta-24-oxocholestanoyl-CoA. (24R,25R)-3alpha,7alpha,24-Trihydroxy-5beta-cholestanoyl-CoA + NAD+ <=> 3alpha,7alpha-Dihydroxy-5beta-24-oxocholestanoyl-CoA + NADH + H+ (R04810, EC 1.1.1.-). Catalysed by (3R)-3-hydroxyacyl-CoA dehydrogenase / 3a,7a,12a-trihydroxy-5b-cholest-24-enoyl-CoA hydratase / enoyl-CoA hydratase 2: HSD17B4.
8. 3alpha,7alpha-Dihydroxy-5beta-24-oxocholestanoyl-CoA <=> Chenodeoxycholoyl-CoA. Propanoyl-CoA + Chenodeoxycholoyl-CoA <=> CoA + 3alpha,7alpha-Dihydroxy-5beta-24-oxocholestanoyl-CoA (R04811, EC 2.3.1.176). Catalysed by sterol carrier protein 2: SCP2.

[NAD biosynthesis, tryptophan => quinolinate => NAD (module M00912, complete in this genome)]
1. L-Tryptophan <=> L-Formylkynurenine. L-Tryptophan + Oxygen <=> L-Formylkynurenine (R00678, EC 1.13.11.11, 1.13.11.52). Catalysed by tryptophan 2,3-dioxygenase: TDO2 (125923775); indoleamine 2,3-dioxygenase: IDO1 (125923290), IDO2 (125923291).
2. L-Formylkynurenine <=> L-Kynurenine. L-Formylkynurenine + H2O <=> Formate + L-Kynurenine (R01959, EC 3.5.1.9). Catalysed by arylformamidase: AFMID (125926305).
3. L-Kynurenine <=> 3-Hydroxy-L-kynurenine. L-Kynurenine + Oxygen + NADPH + H+ <=> 3-Hydroxy-L-kynurenine + NADP+ + H2O (R01960, EC 1.14.13.9). Catalysed by kynurenine 3-monooxygenase: KMO (125926023).
4. 3-Hydroxy-L-kynurenine <=> 3-Hydroxyanthranilate. 3-Hydroxy-L-kynurenine + H2O <=> 3-Hydroxyanthranilate + L-Alanine (R02668, EC 3.7.1.3). Catalysed by kynureninase: KYNU (125911643).
5. 3-Hydroxyanthranilate <=> 2-Amino-3-carboxymuconate semialdehyde. 3-Hydroxyanthranilate + Oxygen <=> 2-Amino-3-carboxymuconate semialdehyde (R02665, EC 1.13.11.6). Catalysed by 3-hydroxyanthranilate 3,4-dioxygenase: HAAO (125936959).
6. 2-Amino-3-carboxymuconate semialdehyde <=> Quinolinate. Quinolinate + H2O <=> 2-Amino-3-carboxymuconate semialdehyde (R04293). Non-enzymatic.
7. Quinolinate <=> Nicotinate D-ribonucleotide. Nicotinate D-ribonucleotide + Diphosphate + CO2 <=> Quinolinate + 5-Phospho-alpha-D-ribose 1-diphosphate (R03348, EC 2.4.2.19). Catalysed by nicotinate-nucleotide pyrophosphorylase (carboxylating): QPRT (125928068).
8. Nicotinate D-ribonucleotide <=> Deamino-NAD+. ATP + Nicotinate D-ribonucleotide <=> Diphosphate + Deamino-NAD+ (R03005, EC 2.7.7.1, 2.7.7.18). Catalysed by nicotinamide mononucleotide adenylyltransferase: NMNAT1 (125913138), NMNAT3 (125921283).
9. Deamino-NAD+ <=> NAD+. ATP + Deamino-NAD+ + L-Glutamine + H2O <=> AMP + Diphosphate + NAD+ + L-Glutamate (R00257, EC 6.3.5.1). Catalysed by NAD+ synthase (glutamine-hydrolysing): NADSYN1 (125929923).

[C19-Steroid hormone biosynthesis (androgen backdoor pathway), pregnenolone => androsterone => dihydrotestosterone (module M00977, complete in this genome)]
1. Pregnenolone <=> 17alpha-Hydroxypregnenolone. Pregnenolone + [Reduced NADPH---hemoprotein reductase] + Oxygen <=> 17alpha-Hydroxypregnenolone + [Oxidized NADPH---hemoprotein reductase] + H2O (R03783, EC 1.14.14.19). Catalysed by steroid 17alpha-monooxygenase / 17alpha-hydroxyprogesterone deacetylase: 125932918.
2. 17alpha-Hydroxypregnenolone <=> 17alpha-Hydroxyprogesterone. 17alpha-Hydroxypregnenolone + NAD+ <=> 17alpha-Hydroxyprogesterone + NADH + H+ (R03327, EC 1.1.1.145, 5.3.3.1). Catalysed by 3beta-hydroxy-Delta5-steroid dehydrogenase / steroid Delta-isomerase: 125912196.
3. 17alpha-Hydroxyprogesterone <=> 5alpha-Pregnan-17alpha-ol-3,20-dione. 5alpha-Pregnan-17alpha-ol-3,20-dione + NADP+ <=> 17alpha-Hydroxyprogesterone + NADPH + H+ (R13215, EC 1.3.1.22). Catalysed by 3-oxo-5-alpha-steroid 4-dehydrogenase 1: SRD5A1 (125934730).
4. 5alpha-Pregnan-17alpha-ol-3,20-dione <=> 5alpha-Pregnane-3alpha,17alpha-diol-20-one. 5alpha-Pregnan-17alpha-ol-3,20-dione + NADH + H+ <=> 5alpha-Pregnane-3alpha,17alpha-diol-20-one + NAD+ (R13216, EC 1.1.1.239). Catalysed by 17beta-estradiol 17-dehydrogenase / all-trans-retinol dehydrogenase (NAD+) / 3alpha(17beta)-hydroxysteroid dehydrogenase (NAD+): 125920256.
5. 5alpha-Pregnane-3alpha,17alpha-diol-20-one <=> Androsterone. 5alpha-Pregnane-3alpha,17alpha-diol-20-one + [Reduced NADPH---hemoprotein reductase] + Oxygen <=> Androsterone + Acetate + [Oxidized NADPH---hemoprotein reductase] + H2O (R13218, EC 1.14.14.32). Catalysed by steroid 17alpha-monooxygenase / 17alpha-hydroxyprogesterone deacetylase: 125932918.
6. Androsterone <=> Androstan-3alpha,17beta-diol. Androstan-3alpha,17beta-diol + NAD+ <=> Androsterone + NADH + H+ (R13039, EC 1.1.1.51, 1.1.1.-). Catalysed by aldo-keto reductase family 1 member C3: 125918575; hydroxysteroid 17beta dehydrogenase 11: HSD17B11 (125922908). Alternatively: Androsterone + NADPH + H+ <=> Androstan-3alpha,17beta-diol + NADP+ (R13219, EC 1.1.1.51, 1.1.1.64). Catalysed by aldo-keto reductase family 1 member C3: 125918575; testosterone 17beta-dehydrogenase (NADP+): HSD17B3 (125925381).
7. Androstan-3alpha,17beta-diol <=> Dihydrotestosterone. Androstan-3alpha,17beta-diol + NAD+ <=> Dihydrotestosterone + NADH + H+ (R04330, EC 1.1.1.239, 1.1.1.-). Catalysed by 17beta-estradiol 17-dehydrogenase / all-trans-retinol dehydrogenase (NAD+) / 3alpha(17beta)-hydroxysteroid dehydrogenase (NAD+): 125920256; 11-cis-retinol dehydrogenase / 3alpha-hydroxysteroid dehydrogenase: RDH5 (125919185); retinol dehydrogenase / 3alpha-hydroxysteroid dehydrogenase: DHRS9 (125911862).

[Ubiquinone biosynthesis, eukaryotes, 4-hydroxybenzoate + polyprenyl-PP => ubiquinone (module M00128, complete in this genome)]
1. 4-Hydroxybenzoate + all-trans-Polyprenyl diphosphate <=> 4-Hydroxy-3-polyprenylbenzoate. all-trans-Polyprenyl diphosphate + 4-Hydroxybenzoate <=> 4-Hydroxy-3-polyprenylbenzoate + Diphosphate (R05000, EC 2.5.1.39). Catalysed by 4-hydroxybenzoate polyprenyltransferase: COQ2 (125922881).
2. 4-Hydroxy-3-polyprenylbenzoate <=> 3,4-Dihydroxy-5-polyprenylbenzoate. 4-Hydroxy-3-polyprenylbenzoate + 2 Reduced [2Fe-2S] ferredoxin + Oxygen + 2 H+ <=> 3,4-Dihydroxy-5-polyprenylbenzoate + 2 Oxidized [2Fe-2S] ferredoxin + H2O (R08770, EC 1.14.15.45). Catalysed by 4-hydroxy-3-polyprenylbenzoate 5-hydroxylase / 2-methoxy-6-polyprenylphenol 4-hydroxylase: COQ6 (125908691).
3. 3,4-Dihydroxy-5-polyprenylbenzoate <=> 3-Methoxy-4-hydroxy-5-polyprenylbenzoate. 3,4-Dihydroxy-5-polyprenylbenzoate + S-Adenosyl-L-methionine <=> 3-Methoxy-4-hydroxy-5-polyprenylbenzoate + S-Adenosyl-L-homocysteine (R08771, EC 2.1.1.114). Catalysed by polyprenyldihydroxybenzoate methyltransferase / 3-demethylubiquinol 3-O-methyltransferase: COQ3 (125938728).
4. 3-Methoxy-4-hydroxy-5-polyprenylbenzoate <=> 2-Polyprenyl-6-methoxyphenol. 3-Methoxy-4-hydroxy-5-polyprenylbenzoate <=> 2-Polyprenyl-6-methoxyphenol + CO2 (R08772, EC 4.1.1.130). Catalysed by 4-hydroxy-3-methoxy-5-polyprenylbenzoate decarboxylase: COQ4 (125921874).
5. 2-Polyprenyl-6-methoxyphenol <=> 2-Methoxy-6-all-trans-polyprenyl-1,4-benzoquinol. 2-Polyprenyl-6-methoxyphenol + 2 Reduced [2Fe-2S] ferredoxin + Oxygen + 2 H+ <=> 2-Methoxy-6-all-trans-polyprenyl-1,4-benzoquinol + 2 Oxidized [2Fe-2S] ferredoxin + H2O (R13426, EC 1.14.15.46). Catalysed by 4-hydroxy-3-polyprenylbenzoate 5-hydroxylase / 2-methoxy-6-polyprenylphenol 4-hydroxylase: COQ6.
6. 2-Methoxy-6-all-trans-polyprenyl-1,4-benzoquinol <=> 5-Methoxy-2-methyl-3-(all-trans-polyprenyl)benzene-1,4-diol. S-Adenosyl-L-methionine + 2-Methoxy-6-all-trans-polyprenyl-1,4-benzoquinol <=> S-Adenosyl-L-homocysteine + 5-Methoxy-2-methyl-3-(all-trans-polyprenyl)benzene-1,4-diol (R09737, EC 2.1.1.201). Catalysed by 2-methoxy-6-polyprenyl-1,4-benzoquinol methylase: COQ5 (125914092).
7. 5-Methoxy-2-methyl-3-(all-trans-polyprenyl)benzene-1,4-diol => 2-Polyprenyl-3-methyl-6-methoxy-1,4-benzoquinone. Reaction R13456. No gene is listed for this step.
8. 2-Polyprenyl-3-methyl-6-methoxy-1,4-benzoquinone <=> 2-Polyprenyl-3-methyl-5-hydroxy-6-methoxy-1,4-benzoquinone. 2-Polyprenyl-3-methyl-6-methoxy-1,4-benzoquinone + NADH + Oxygen <=> 2-Polyprenyl-3-methyl-5-hydroxy-6-methoxy-1,4-benzoquinone + NAD+ + H2O (R13408, EC 1.14.13.253). Catalysed by 3-demethoxyubiquinone 3-hydroxylase (NADH): COQ7 (125927928).
9. 2-Polyprenyl-3-methyl-5-hydroxy-6-methoxy-1,4-benzoquinone <=> Ubiquinone. 2-Polyprenyl-3-methyl-5-hydroxy-6-methoxy-1,4-benzoquinone + S-Adenosyl-L-methionine <=> Ubiquinone + S-Adenosyl-L-homocysteine (R08781, EC 2.1.1.64). Catalysed by polyprenyldihydroxybenzoate methyltransferase / 3-demethylubiquinol 3-O-methyltransferase: COQ3.

[Ascorbate biosynthesis, animals, glucose-1P => ascorbate (module M00129, complete in this genome)]
1. D-Glucose 1-phosphate <=> UDP-glucose. UTP + D-Glucose 1-phosphate <=> Diphosphate + UDP-glucose (R00289, EC 2.7.7.9). Catalysed by UTP--glucose-1-phosphate uridylyltransferase: UGP2 (125936262).
2. UDP-glucose <=> UDP-glucuronate. Reaction R00286 (UGDH), as in step 1 of module M00014.
3. UDP-glucuronate <=> beta-D-Glucuronoside. Reaction R01383 (125911043, 125911044, 125922780, 125922781), as in step 2 of module M00014.
4. beta-D-Glucuronoside <=> D-Glucuronate. Reaction R01478 (GUSB, KL), as in step 3 of module M00014.
5. D-Glucuronate <=> L-Gulonate. Reaction R01481 (AKR1A1), as in step 4 of module M00014.
6. L-Gulonate <=> L-Gulono-1,4-lactone. L-Gulono-1,4-lactone + H2O <=> L-Gulonate (R02933, EC 3.1.1.17). Catalysed by gluconolactonase: RGN (125932144).
7. L-Gulono-1,4-lactone => Ascorbate. L-Gulono-1,4-lactone + Oxygen <=> L-xylo-Hexulonolactone + Hydrogen peroxide (R03184, EC 1.1.3.8). Catalysed by L-gulonolactone oxidase: 125922477. Then: Ascorbate <=> L-xylo-Hexulonolactone (R00647). Non-enzymatic. Alternatively: L-Gulono-1,4-lactone + Oxygen <=> Ascorbate + Hydrogen peroxide (R10053, EC 1.1.3.8). Catalysed by L-gulonolactone oxidase: 125922477.

[Tryptophan metabolism, tryptophan => kynurenine => 2-aminomuconate (module M00038, complete in this genome)]
1. L-Tryptophan <=> L-Formylkynurenine. Reaction R00678 (TDO2, IDO1, IDO2), as in step 1 of module M00912.
2. L-Formylkynurenine <=> L-Kynurenine. Reaction R01959 (AFMID), as in step 2 of module M00912.
3. L-Kynurenine <=> 3-Hydroxy-L-kynurenine. Reaction R01960 (KMO), as in step 3 of module M00912.
4. 3-Hydroxy-L-kynurenine <=> 3-Hydroxyanthranilate. Reaction R02668 (KYNU), as in step 4 of module M00912.
5. 3-Hydroxyanthranilate <=> 2-Amino-3-carboxymuconate semialdehyde. Reaction R02665 (HAAO), as in step 5 of module M00912.
6. 2-Amino-3-carboxymuconate semialdehyde <=> 2-Aminomuconate semialdehyde. 2-Amino-3-carboxymuconate semialdehyde <=> 2-Aminomuconate semialdehyde + CO2 (R04323, EC 4.1.1.45). Catalysed by aminocarboxymuconate-semialdehyde decarboxylase: ACMSD (125911911).
7. 2-Aminomuconate semialdehyde <=> 2-Aminomuconate. 2-Aminomuconate semialdehyde + NAD+ + H2O <=> 2-Aminomuconate + H+ + NADH (R03889, EC 1.2.1.32). Catalysed by aminomuconate-semialdehyde dehydrogenase: ALDH8A1 (125938926).

[C5 isoprenoid biosynthesis, mevalonate pathway (module M00095, complete in this genome)]
1. Acetyl-CoA <=> Acetoacetyl-CoA. Reaction R00238 (ACAT1, ACAT2, ACAA2, 125937109, HADHB, ACAA1), as in step 28 of module M00087.
2. Acetoacetyl-CoA + Acetyl-CoA <=> (S)-3-Hydroxy-3-methylglutaryl-CoA. (S)-3-Hydroxy-3-methylglutaryl-CoA + CoA <=> Acetyl-CoA + H2O + Acetoacetyl-CoA (R01978, EC 2.3.3.10). Catalysed by hydroxymethylglutaryl-CoA synthase: HMGCS2 (125912194), HMGCS1 (125934614).
3. (S)-3-Hydroxy-3-methylglutaryl-CoA <=> (R)-Mevalonate. (R)-Mevalonate + CoA + 2 NADP+ <=> (S)-3-Hydroxy-3-methylglutaryl-CoA + 2 NADPH + 2 H+ (R02082, EC 1.1.1.34). Catalysed by hydroxymethylglutaryl-CoA reductase (NADPH): HMGCR (125935747).
